# Cationic antimicrobial peptide (CAMP) resistance - Ruegeria sp. YS9
KEGG pathway ruy01503
Organism: Ruegeria sp. YS9 (Prokaryotes > Bacteria > Alphaproteobacteria > Ruegeria)
Derived from the reference map by orthology, which does not show that the pathway is active here.
Only part of this genome's gene assignments is listed here.
Class: Human Diseases > Drug resistance: antimicrobial

Interactions and regulation (reference wiring, genes placed by orthology):
* Key: -> activation, -| inhibition, => induced expression, =| repressed expression, --- binding, -+- dissociation, ..> indirect effect, -/- lost interaction, ... state change.
* lpxA -> KDO2-lipid A

Genes:
* lpxA (NOR97_07270): UDP-N-acetylglucosamine acyltransferase [K00677; EC 2.3.1.129]
* mprF (NOR97_06200): phosphatidylglycerol lysyltransferase [K14205; EC 2.3.2.3]
